Reactions with no subsystem in an organism or community that the file does not name
Subsystem of iFap484.V01.00 (beatrizgj/MDPbiomeGEM), a genome-scale metabolic model of an organism or community that the file does not name. It holds 57 reactions and 58 genes.

- O-Acetyl-L-serine_C5H9NO4 + Thiosulfate_H2O3S2 <-> Acetate_C2H4O2 + S-sulfo-L-cysteine_C3H7NO5S2 + H+ in the cytosol. cysteine synthase B, encoded by FAEPRAA2165_02858 and FAEPRAA2165_03463.
- Methanethiol_CH4S + O-Acetyl-L-homoserine_C6H11NO4 -> Acetate_C2H4O2 + L-Methionine_C5H11NO2S in the cytosol. O-acetylhomoserine sulfhydrylase, encoded by FAEPRAA2165_02558 and FAEPRAA2165_03036.
- 0.001831 NAD+_C21H27N7O14P2 + 0.000447 NADP+_C21H28N7O17P3 + 0.011843 Ammonium_H3N + 0.2411 L-Aspartate_C4H7NO4 + 0.2632 L-Glutamate_C5H9NO4 + 0.2632 L-Glutamine_C5H10N2O3 + 0.2958 L-Arginine_C6H14N4O2 + 0.3432 L-Lysine_C6H14N2O2 + 0.1759 L-Phenylalanine_C9H11NO2 + 0.1379 L-Tyrosine_C9H11NO3 + 0.000223 10-Formyltetrahydrofolate_C20H23N7O7 + 0.1441 UTP_C9H15N2O15P3 + 0.1335 CTP_C9H16N3O14P3 + 0.02702 dCTP_C9H16N3O13P3 + 0.000223 5,10-Methylenetetrahydrofolate_C20H23N7O6 + 0.2151 GTP_C10H16N5O14P3 + 0.02702 dGTP_C10H16N5O13P3 + 0.02617 dATP_C10H16N5O12P3 + 0.124 Crosslinked peptideglycan_C203H318N28O87P2 + 0.1537 L-Methionine_C5H11NO2S + 0.4232 L-Valine_C5H11NO2 + 0.2905 L-Isoleucine_C6H13NO2 + 0.02617 dTTP_C10H17N2O14P3 + 0.09474 L-Histidine_C6H9N3O2 + 0.404 L-Leucine_C6H13NO2 + 0.05684 L-Tryptophan_C11H12N2O2 + 40 ATP_C10H16N5O13P3 + 0.2537 L-Threonine_C4H9NO3 + 0.2211 L-Proline_C5H9NO2 + 0.5137 L-Alanine_C3H7NO2 + 0.2158 L-Serine_C3H7NO3 + 40 H2O_H2O + 0.1294 capsular polysaccharide linkage unit, LPL specific_C30H59O32P1 + 0.2411 L-Asparagine_C4H8N2O3 + 0.09158 L-Cysteine_C3H7NO2S + 0.6126 Glycine_C2H5NO2 -> 0.7739 Diphosphate_H4O7P2 + 40 ADP_C10H15N5O10P2 + 40 H+ + 40 Phosphate_H3O4P in the cytosol. Biomass, no gene assigned.
- 5-Formyltetrahydrofolate_C20H23N7O7 + ATP_C10H16N5O13P3 <-> ADP_C10H15N5O10P2 + 5,10-Methenyltetrahydrofolate_C20H21N7O6 + Phosphate_H3O4P in the cytosol. 5-formyltetrahydrofolate cyclo-ligase, encoded by FAEPRAA2165_01289.
- 2 L-Glutamine_C5H10N2O3 + 2 ATP_C10H16N5O13P3 + Hydrogenobyrinate_C45H60N4O14 + 2 H2O_H2O <-> 2 L-Glutamate_C5H9NO4 + 2 ADP_C10H15N5O10P2 + Hydrogenobyrinate a,c-diamide_C45H62N6O12 + 2 H+ + 2 Phosphate_H3O4P in the cytosol. cobyrinic acid a,c-diamide synthase, encoded by FAEPRAA2165_02903.
- L-Glutamate_C5H9NO4 + N2-Acetyl-L-ornithine_C7H14N2O3 <-> Ornithine_C5H12N2O2 + N-Acetyl-L-Glutamate_C7H11NO5 in the cytosol. Succinylornithine transaminase, encoded by FAEPRAA2165_00167.
- 2-Oxoglutarate_C5H6O5 + Erythro-4-hydroxy-L-Glutamate_C5H9NO5 <-> L-Glutamate_C5H9NO4 + D-4-hydroxy-2-Oxoglutarate_C5H6O6 in the cytosol. 4-hydroxyglutamate transaminase, encoded by FAEPRAA2165_00671.
- 2-Oxoglutarate_C5H6O5 + LL-2,6-Diaminoheptanedioate_C7H14N2O4 <-> L-Glutamate_C5H9NO4 + 2,3,4,5-Tetrahydrodipicolinate_C7H9NO4 + H+ + H2O_H2O in the cytosol. LL-diaminopimelate aminotransferase, encoded by FAEPRAA2165_01392.
- L-Glutamate_C5H9NO4 + Phenylpyruvate_C9H8O3 -> 2-Oxoglutarate_C5H6O5 + L-Phenylalanine_C9H11NO2 in the cytosol. phenylalanine transaminase, encoded by FAEPRAA2165_00671 and FAEPRAA2165_00486.
- NADH_C21H29N7O14P2 + 2-Oxoglutarate_C5H6O5 + L-Glutamine_C5H10N2O3 -> NAD+_C21H27N7O14P2 + 2 L-Glutamate_C5H9NO4 in the cytosol. Glutamate synthase [NADH], encoded by FAEPRAA2165_00732 and FAEPRAA2165_02189 and FAEPRAA2165_02500.
- NAD+_C21H27N7O14P2 + L-Saccharopine_C11H20N2O6 + H2O_H2O <-> NADH_C21H29N7O14P2 + 2-Oxoglutarate_C5H6O5 + L-Lysine_C6H14N2O2 + H+ in the cytosol. saccharopine dehydrogenase (NAD+, L-lysine forming), encoded by FAEPRAA2165_01729.
- NADH_C21H29N7O14P2 + Hydroxypyruvate_C3H4O4 + H+ -> NAD+_C21H27N7O14P2 + (R)-Glycerate_C3H6O4 in the cytosol. Hydroxypyruvate reductase (NADPH), encoded by FAEPRAA2165_01388.
- 2 NADH_C21H29N7O14P2 + Oxidized ferredoxin_X <-> 2 NAD+_C21H27N7O14P2 + Reduced ferredoxin_X in the cytosol. NADFAD, no gene assigned.
- 2 NAD+_C21H27N7O14P2 + 5,6,7,8-Tetrahydrofolate_C19H23N7O6 <-> 2 NADH_C21H29N7O14P2 + 2 H+ + Folate_C19H19N7O6 in the cytosol. RHEA_31103, no gene assigned.
- NADH_C21H29N7O14P2 + L-1-pyrroline-3-hydroxy-5-carboxylate_C5H7NO3 -> NAD+_C21H27N7O14P2 + trans-4-hydroxy-L-proline_C5H9NO3 in the cytosol. Pyrroline-5-carboxylate reductase, encoded by FAEPRAA2165_01570.
- NADH_C21H29N7O14P2 + Ammonium_H3N + Phenylpyruvate_C9H8O3 + H+ -> NAD+_C21H27N7O14P2 + L-Phenylalanine_C9H11NO2 + H2O_H2O in the cytosol. phenylalanine dehydrogenase, encoded by FAEPRAA2165_00671 and FAEPRAA2165_00486.
- UTP_C9H15N2O15P3 + H2O_H2O -> Diphosphate_H4O7P2 + UMP_C9H13N2O9P + H+ in the cytosol. Nucleoside triphosphate pyrophosphorylase (itp), encoded by FAEPRAA2165_01673.
- UDPglucose_C15H24N2O17P2 + UDPgalactose_C15H24N2O17P2 + 2 dTDP-L-rhamnose_C16H26N2O15P2 + 4 H2O_H2O <-> UMP_C9H13N2O9P + UDP_C9H14N2O12P2 + 2 dTDP_C10H16N2O11P2 + 5 H+ + capsular polysaccharide linkage unit, LPL specific_C30H59O32P1 in the cytosol. CPS synthase complex,  LPL specific, encoded by FAEPRAA2165_00986.
- ATP_C10H16N5O13P3 + H2O_H2O -> ADP_C10H15N5O10P2 + H+ + Phosphate_H3O4P in the cytosol. ATP-dependent DNA helicase, encoded by FAEPRAA2165_01244 and FAEPRAA2165_01818 and FAEPRAA2165_02704 and FAEPRAA2165_02792 and FAEPRAA2165_02793 and FAEPRAA2165_03363.
- 4 L-Glutamine_C5H10N2O3 + 4 ATP_C10H16N5O13P3 + AdenosylcobIIIyrinate a,c-diamide_C55H68N11O15Co + 4 H2O_H2O <-> 4 L-Glutamate_C5H9NO4 + 4 ADP_C10H15N5O10P2 + Adenosylcobyrate_C55H76N15O11Co + 4 H+ + 4 Phosphate_H3O4P in the cytosol. adenosylcobyric acid synthase, encoded by FAEPRAA2165_02895.
- L-Glutamate_C5H9NO4 + Dihydropteroate_C14H14N6O3 + ATP_C10H16N5O13P3 -> ADP_C10H15N5O10P2 + 7,8-Dihydrofolate_C19H21N7O6 + H+ + Phosphate_H3O4P in the cytosol. dihydrofolate synthase, encoded by FAEPRAA2165_03015.
- ATP_C10H16N5O13P3 + Adenosylcobyrate_C55H76N15O11Co + R-1-aminopropan-2-ol_C3H9NO <-> ADP_C10H15N5O10P2 + Adenosyl cobinamide_C58H84N16O11Co + H+ + Phosphate_H3O4P in the cytosol. adenosylcobinamide-phosphate synthase, encoded by FAEPRAA2165_02897.
- ATP_C10H16N5O13P3 + Adenosylcobyrate_C55H76N15O11Co + R-1-aminopropan-2-yl phosphate_C3H10NO4P <-> ADP_C10H15N5O10P2 + Adenosyl cobinamide phosphate_C58H83N16O14PCo + H+ + Phosphate_H3O4P in the cytosol. cobalamin biosynthetic protein CobC, encoded by FAEPRAA2165_02897.
- ATP_C10H16N5O13P3 + Phosphate_H3O4P + Pyruvate_C3H4O3 -> Diphosphate_H4O7P2 + AMP_C10H14N5O7P + H+ + Phosphoenolpyruvate_C3H5O6P in the cytosol. pyruvate, phosphate dikinase, encoded by FAEPRAA2165_00660.
- GTP_C10H16N5O14P3 + Pyruvate_C3H4O3 <-> GDP_C10H15N5O11P2 + H+ + Phosphoenolpyruvate_C3H5O6P in the cytosol. GTP:pyruvate 2-O-phosphotransferase, encoded by FAEPRAA2165_00967.
- dATP_C10H16N5O12P3 + Pyruvate_C3H4O3 <-> dADP_C10H15N5O9P2 + H+ + Phosphoenolpyruvate_C3H5O6P in the cytosol. dATP:pyruvate 2-O-phosphotransferase, encoded by FAEPRAA2165_00967.
- dGTP_C10H16N5O13P3 + Pyruvate_C3H4O3 <-> dGDP_C10H15N5O10P2 + H+ + Phosphoenolpyruvate_C3H5O6P in the cytosol. dGTP:pyruvate 2-O-phosphotransferase, encoded by FAEPRAA2165_00967.
- alpha-D-Ribose 1-phosphate_C5H11O8P + Uracil_C4H4N2O2 <-> Uridine_C9H12N2O6 + Phosphate_H3O4P in the cytosol. uridine:phosphate alpha-D-ribosyltransferase, encoded by FAEPRAA2165_00946.
- 2-Deoxy-D-ribose 1-phosphate_C5H11O7P + m801_C5H6N2O2 <-> Thymidine_C10H14N2O5 + Phosphate_H3O4P in the cytosol. thymidine:phosphate deoxy-alpha-D-ribosyltransferase, encoded by FAEPRAA2165_00946.
- 2-Deoxy-D-ribose 1-phosphate_C5H11O7P + Uracil_C4H4N2O2 <-> Deoxyuridine_C9H12N2O5 + Phosphate_H3O4P in the cytosol. deoxyuridine:orthophosphate 2-deoxy-D-ribosyltransferase, encoded by FAEPRAA2165_00946.
- Undecaprenyl-diphospho-N-acetylmuramoyl-(N-acetylglucosamine)-L-ala-D-glu-meso-2,6-diaminopimeloyl-D-ala-D-ala_C95H156N8O28P2 + 2 H2O_H2O -> Undecaprenyl diphosphate_C55H92O7P2 + 2 D-Alanine_C3H7NO2 + Crosslinked peptideglycan_C203H318N28O87P2 in the cytosol. peptidoglycan glycosyltransferase, encoded by FAEPRAA2165_00232 and FAEPRAA2165_00501 and FAEPRAA2165_01711 and FAEPRAA2165_02209 and FAEPRAA2165_02977 and FAEPRAA2165_03449.
- L-Glutamine_C5H10N2O3 + Deamino-NAD+_C21H26N6O15P2 + ATP_C10H16N5O13P3 + H2O_H2O -> NAD+_C21H27N7O14P2 + Diphosphate_H4O7P2 + AMP_C10H14N5O7P + L-Glutamate_C5H9NO4 + H+ in the cytosol. NAD synthase (Ammonium), encoded by FAEPRAA2165_00961.
- Kestose_C18H32O16c + 2 H2O_H2O -> D-Glucose_C6H12O6 + 2 D-Fructose_C6H12O6 in the cytosol. Kestose, no gene assigned.
- D-Glucose_C6H12O6 + ATP_C10H16N5O13P3 -> ADP_C10H15N5O10P2 + H+ + D-Glucose 6-phosphate_C6H13O9P in the cytosol. hexokinase (D-glucose:ATP), encoded by FAEPRAA2165_02443 and FAEPRAA2165_02587.
- 2 NADH_C21H29N7O14P2 + Oxidized ferredoxin_X + Crotonoyl-CoA_C25H40N7O17P3S -> 2 NAD+_C21H27N7O14P2 + Reduced ferredoxin_X + Butanoyl-CoA_C25H42N7O17P3S in the cytosol. acyl-CoA dehydrogenase (butanoyl-CoA), encoded by FAEPRAA2165_01581.
- NADP+_C21H28N7O17P3 + 2 Reduced ferredoxin_X + H+ <-> NADPH_C21H30N7O17P3 + 2 Oxidized ferredoxin_X in the cytosol. flavodoxin reductase (NADPH) (EC 1.19.1.1, 1.19.1.), encoded by FAEPRAA2165_00731.
- NADPH_C21H30N7O17P3 + L-1-pyrroline-3-hydroxy-5-carboxylate_C5H7NO3 -> NADP+_C21H28N7O17P3 + trans-4-hydroxy-L-proline_C5H9NO3 in the cytosol. Pyrroline-5-carboxylate reductase, encoded by FAEPRAA2165_01570.
- NADP+_C21H28N7O17P3 + (S)-3-Hydroxybutanoyl-CoA_C25H38N7O18P3S <-> NADPH_C21H30N7O17P3 + Acetoacetyl-CoA_C25H40N7O18P3S + H+ in the cytosol. _3-hydroxyacyl-CoA dehydrogenase (acetoacetyl-CoA), encoded by FAEPRAA2165_01580.
- NADPH_C21H30N7O17P3 + 5,10-Methylenetetrahydrofolate_C20H23N7O6 + dUMP_C9H13N2O8P + H+ -> NADP+_C21H28N7O17P3 + 5,6,7,8-Tetrahydrofolate_C19H23N7O6 + dTMP_C10H15N2O8P in the cytosol. 5,10-methylenetetrahydrofolate,NADPH:dUMP C-methyltransferase, encoded by FAEPRAA2165_03362.
- NADPH_C21H30N7O17P3 + Precorrin-6A_C44H54N4O16 + 3 H+ <-> NADP+_C21H28N7O17P3 + Precorrin-6B_C44H56N4O16 in the cytosol. precorrin-6X reductase, encoded by FAEPRAA2165_02905.
- 2 S-Adenosyl-L-methionine_C15H22N6O5S + Precorrin-6B_C44H56N4O16 <-> CO2_CO2 + 2 S-Adenosyl-L-homocysteine_C14H20N6O5S + Precorrin-8X_C45H60N4O14 + H+ in the cytosol. precorrin-6Y C5,15-methyltransferase, encoded by FAEPRAA2165_02904.
- Oxidized ferredoxin_X + Coenzyme A_C21H36N7O16P3S + Pyruvate_C3H4O3 <-> Reduced ferredoxin_X + Acetyl-CoA_C23H38N7O17P3S + CO2_CO2 in the cytosol. pyruvate oxidoreductase, encoded by FAEPRAA2165_00243.
- O-phospho-L-threonine_C4H10NO6P + H+ <-> CO2_CO2 + R-1-aminopropan-2-yl phosphate_C3H10NO4P in the cytosol. threonine-phosphate decarboxylas, encoded by FAEPRAA2165_02896.
- S-Adenosyl-L-methionine_C15H22N6O5S + Precorrin-3B_C43H50N4O17 <-> S-Adenosyl-L-homocysteine_C14H20N6O5S + Precorrin-4_C44H52N4O17 + 2 H+ in the cytosol. precorrin-3B C17-methyltransferase, encoded by FAEPRAA2165_02906.
- S-Adenosyl-L-methionine_C15H22N6O5S + Precorrin-4_C44H52N4O17 <-> S-Adenosyl-L-homocysteine_C14H20N6O5S + Precorrin-5_C45H54N4O17 + H+ in the cytosol. precorrin-4 C11-methyltransferase, encoded by FAEPRAA2165_02908.
- Precorrin-8X_C45H60N4O14 + H+ <-> Hydrogenobyrinate_C45H60N4O14 in the cytosol. precorrin-8X methylmutase, encoded by FAEPRAA2165_02894.
- NADPH_C21H30N7O17P3 + flavodoxin (oxidized)_X + H+ -> NADP+_C21H28N7O17P3 + flavodoxin (reduced)_XH2 in the cytosol. flavodoxin reductase (NADPH), encoded by FAEPRAA2165_00731.
- 5-Phospho-alpha-D-ribose 1-diphosphate_C5H13O14P3 + Guanine_C5H5N5O -> Diphosphate_H4O7P2 + GMP_C10H14N5O8P in the cytosol. guanine phosphoribosyltransferase, encoded by FAEPRAA2165_03194.
- Fumarate_C4H4O4 + (S)-Dihydroorotate_C5H6N2O4 -> Orotate_C5H4N2O4 + Succinate_C4H6O4 in the cytosol. dihydroorotic acid (menaquinone-8), encoded by FAEPRAA2165_00330.
- dCMP_C9H14N3O7P <-> Ammonium_H3N + dUMP_C9H13N2O8P in the cytosol. Deoxycytidylate deaminase, encoded by FAEPRAA2165_00364.
- D-Fructose 6-phosphate_C6H13O9P + Ammonium_H3N -> D-Glucosamine 6-phosphate_C6H14NO8P + H2O_H2O in the cytosol. NAD-dependent deacetylase, encoded by FAEPRAA2165_01387.
- dCTP_C9H16N3O13P3 -> Ammonium_H3N + dUTP_C9H15N2O14P3 in the cytosol. Deoxycytidylate deaminase, encoded by FAEPRAA2165_00364.
- Coenzyme A_C21H36N7O16P3S + 3-Oxohexanoyl-CoA_C27H44N7O18P3S -> Acetyl-CoA_C23H38N7O17P3S + Butanoyl-CoA_C25H42N7O17P3S in the cytosol. 3-ketoacyl-CoA thiolase, encoded by FAEPRAA2165_01578.
- Thiamin_C12H17N4OS + ATP_C10H16N5O13P3 -> AMP_C10H14N5O7P + Thiamin Diphosphate_C12H18N4O7P2S in the cytosol. Thiamine pyrophosphokinase, encoded by FAEPRAA2165_01554.
- Thiamin Diphosphate_C12H18N4O7P2S + ATP_C10H16N5O13P3 -> ADP_C10H15N5O10P2 + Thiamin Triphosphate_C12H19N4O10P3S in the cytosol. Thiamine pyrophosphokinase, encoded by FAEPRAA2165_01554.
- ATP_C10H16N5O13P3 + cobIyrinate a,c diamide <-> AdenosylcobIIIyrinate a,c-diamide_C55H68N11O15Co + Triphosphate_H5O10P3 in the cytosol. cob(I)alamin adenosyltransferase, encoded by FAEPRAA2165_01291.
- Reduced thioredoxin_XH2 + fused thiol:disulfide interchange protein (oxidized)_X -> Oxidized thioredoxin_X + fused thiol:disulfide interchange protein (reduced)_XH2 in the cytosol. DsbD reductase, encoded by FAEPRAA2165_00493.

Genes: FAEPRAA2165_02443, FAEPRAA2165_02587, FAEPRAA2165_00731, FAEPRAA2165_00660, FAEPRAA2165_00243, FAEPRAA2165_00732, FAEPRAA2165_02189, FAEPRAA2165_02500, FAEPRAA2165_01388, FAEPRAA2165_00167, FAEPRAA2165_01570, FAEPRAA2165_00671, FAEPRAA2165_01392, FAEPRAA2165_01729, FAEPRAA2165_00486, FAEPRAA2165_02858, FAEPRAA2165_03463, FAEPRAA2165_02558, FAEPRAA2165_03036, FAEPRAA2165_03194, FAEPRAA2165_00330, FAEPRAA2165_01673, FAEPRAA2165_03362, FAEPRAA2165_00364, FAEPRAA2165_00967, FAEPRAA2165_01244, FAEPRAA2165_01818, FAEPRAA2165_02704, FAEPRAA2165_02792, FAEPRAA2165_02793, FAEPRAA2165_03363, FAEPRAA2165_00946, FAEPRAA2165_01387, FAEPRAA2165_00232, FAEPRAA2165_00501, FAEPRAA2165_01711, FAEPRAA2165_02209, FAEPRAA2165_02977, FAEPRAA2165_03449, FAEPRAA2165_00961, FAEPRAA2165_01581, FAEPRAA2165_01580, FAEPRAA2165_01578, FAEPRAA2165_01289, FAEPRAA2165_03015, FAEPRAA2165_01554, FAEPRAA2165_02906, FAEPRAA2165_02908, FAEPRAA2165_02905, FAEPRAA2165_02904, FAEPRAA2165_02894, FAEPRAA2165_02903, FAEPRAA2165_01291, FAEPRAA2165_02895, FAEPRAA2165_02897, FAEPRAA2165_02896, FAEPRAA2165_00493, FAEPRAA2165_00986